Cardiolipin Biosynthesis CL(i-13:0/a-21:0/i-21:0/a-21:0) (SMP0056508, PW057426)

Organism: Homo sapiens
Category: Disease

Description:
Cardiolipin (CL) is an important component of the inner mitochondrial membrane where it constitutes about 20% of the total lipid composition. It is essential for the optimal function of numerous enzymes that are involved in mitochondrial energy metabolism. (Wikipedia) Cardiolipin biosynthesis occurs mainly in the mitochondria, but there also exists an alternative synthesis route for CDP-diacylglycerol that takes place in the endoplasmic reticulum. This second route may supplement this pathway. All membrane-localized enzymes are coloured dark green in the image. First, dihydroxyacetone phosphate (or glycerone phosphate) from glycolysis is used by the cytosolic enzyme glycerol-3-phosphate dehydrogenase [NAD(+)] to synthesize sn-glycerol 3-phosphate. Second, the mitochondrial outer membrane enzyme glycerol-3-phosphate acyltransferase esterifies an acyl-group to the sn-1 position of sn-glycerol 3-phosphate to form 1-acyl-sn-glycerol 3-phosphate (lysophosphatidic acid or LPA). Third, the enzyme 1-acyl-sn-glycerol-3-phosphate acyltransferase converts LPA into phosphatidic acid (PA or 1,2-diacyl-sn-glycerol 3-phosphate) by esterifying an acyl-group to the sn-2 position of the glycerol backbone. PA is then transferred to the inner mitochondrial membrane to continue cardiolipin synthesis. Fourth, magnesium-dependent phosphatidate cytidylyltransferase catalyzes the conversion of PA into CDP-diacylglycerol. Fifth, CDP-diacylglycerol--glycerol-3-phosphate 3-phosphatidyltransferase synthesizes phosphatidylglycerophosphate (PGP). Sixth, phosphatidylglycerophosphatase and protein-tyrosine phosphatase dephosphorylates PGP to form phosphatidylglycerol (PG). Last, cardiolipin synthase catalyzes the synthesis of cardiolipin by transferring a phosphatidyl group from a second CDP-diacylglycerol to PG. It requires a divalent metal cation cofactor. Newly synthesized cardiolipins undergo remodeling, a process carried out by the enzyme tafazzin. A mutated tafazzin gene disrupts this post-synthetic remodeling and causes Barth syndrome (BTHS), an X-linked human disease (PMID: 16973164). BTHS patients seem to lack acyl specificity and consequently, many potential cardiolipin species can exist (PMID: 16226238).

Proteins:
Phosphatidate cytidylyltransferase 2 (CDS2, O95674); Cardiolipin synthase (CRLS1, Q9UJA2); CDP-diacylglycerol--glycerol-3-phosphate 3-phosphatidyltransferase, mitochondrial (PGS1, Q32NB8); Glycerol-3-phosphate acyltransferase 1, mitochondrial (GPAM, Q9HCL2); Glycerol-3-phosphate dehydrogenase [NAD(+)], cytoplasmic (GPD1, P21695); Phosphatidylglycerophosphatase and protein-tyrosine phosphatase 1 (PTPMT1, Q8WUK0); 1-acyl-sn-glycerol-3-phosphate acyltransferase epsilon (AGPAT5, Q9NUQ2)

Metabolites:
Anteisoheneicosanoyl-CoA; CDP-DG(i-13:0/a-21:0); CDP-DG(i-21:0/a-21:0); CL(i-13:0/a-21:0/i-21:0/a-21:0); Coenzyme A; Cytidine monophosphate; Cytidine triphosphate; Dihydroxyacetone phosphate; Glycerol 3-phosphate; Hydrogen Ion; Isotridecanoyl-CoA; LPA(i-13:0/0:0); NAD; NADH; PA(i-13:0/a-21:0); PG(i-13:0/a-21:0); PGP(i-13:0/a-21:0); Phosphate; Pyrophosphate; Water

Reactions and transport:
1. NADH + Dihydroxyacetone phosphate + Hydrogen Ion => NAD + Glycerol 3-phosphate; enzyme: Glycerol-3-phosphate dehydrogenase [NAD(+)], cytoplasmic (GPD1)
2. Isotridecanoyl-CoA + Glycerol 3-phosphate => Coenzyme A + LPA(i-13:0/0:0); enzyme: Glycerol-3-phosphate acyltransferase 1, mitochondrial (GPAM)
3. LPA(i-13:0/0:0) + Anteisoheneicosanoyl-CoA => Coenzyme A + PA(i-13:0/a-21:0); enzyme: 1-acyl-sn-glycerol-3-phosphate acyltransferase epsilon (AGPAT5)
4. Cytidine triphosphate + PA(i-13:0/a-21:0) => Pyrophosphate + CDP-DG(i-13:0/a-21:0); enzyme: Phosphatidate cytidylyltransferase 2 (CDS2); EC 2.7.7.41
5. CDP-DG(i-13:0/a-21:0) + Glycerol 3-phosphate => Cytidine monophosphate + PGP(i-13:0/a-21:0); enzyme: CDP-diacylglycerol--glycerol-3-phosphate 3-phosphatidyltransferase, mitochondrial (PGS1); EC 2.7.8.5
6. PGP(i-13:0/a-21:0) + Water => PG(i-13:0/a-21:0) + Phosphate; enzyme: Phosphatidylglycerophosphatase and protein-tyrosine phosphatase 1 (PTPMT1)
7. CDP-DG(i-21:0/a-21:0) + PG(i-13:0/a-21:0) => Cytidine monophosphate + CL(i-13:0/a-21:0/i-21:0/a-21:0); enzyme: Cardiolipin synthase (CRLS1)

Linked pathways:
Glycolysis via Dihydroxyacetone phosphate

References:
PMID 16678169, PMID 21173190, PMID 22409430, PMID 18238778, PMID 16460752, PMID 24549054, PMID 7772607, PMID 14702039, PMID 17974005